ABC transporters - Buchnera aphidicola G002 (Myzus persicae)
KEGG pathway bapg02010
Organism: Buchnera aphidicola G002 (Myzus persicae) (Prokaryotes > Bacteria > Enterobacteria > Buchnera)
Derived from the reference map by orthology, which does not show that the pathway is active here.
Class: Environmental Information Processing > Membrane transport

Interactions and regulation (reference wiring, genes placed by orthology):
- Lipoprotein is linked to the complex of ycfv + ycfu/lole (relation type not given).
- Zinc cation is linked to the complex of znuc + znub (relation type not given).

Genes:
- znub (BUMPG002_CDS00279): Znub [K09816]
- znuc (BUMPG002_CDS00278): Znuc [K09817; EC 7.2.2.20]
- ycfu (BUMPG002_CDS00303): Ycfu [K09808]
- lole (BUMPG002_CDS00301): Lole [K09808]
- ycfv (BUMPG002_CDS00302): Ycfv [K09810; EC 7.6.2.-]
- mdl (BUMPG002_CDS00120): Mdl [K18889]
- mdlb (BUMPG002_CDS00119): Mdlb [K18890]
